Stanieria-Cyanosphaera (paromita98/RECONSTRUCTION-OF-GENOME-SCALE-METABOLIC-MODEL): (R)- and (S)-3-hydroxybutanoate biosynthesis (engineered)
Organism: Stanieria cyanosphaera
21 reactions and 1 gene.

1. Acetyl-CoA:acetyl-CoA C-acetyltransferase, EC 2.3.1.9
   2 Acetyl-CoA ⇌ CoA + Acetoacetyl-CoA  (cytosol)
   Genes: NC_019748_1_4786513_4787691
   KEGG R00238; MetaNetX MNXR95194

2. (S)-3-Hydroxybutanoyl-CoA:NAD+ oxidoreductase, EC 1.1.1.35
   NAD + (S)-3-Hydroxybutyryl-CoA ⇌ H+ + NADH + Acetoacetyl-CoA  (cytosol)
   KEGG R01975; MetaNetX MNXR100541

3. butanoyl-CoA:acetyl-CoA C-butanoyltransferase, EC 2.3.1.9, 2.3.1.16
   Acetyl-CoA + Butyryl-CoA ⇌ CoA + 3-Oxohexanoyl-CoA  (cytosol)
   KEGG R01177; MetaNetX MNXR95196

4. (S)-Hydroxyhexanoyl-CoA:NAD+ oxidoreductase, EC 1.1.1.35
   NAD + (S)-Hydroxyhexanoyl-CoA ⇌ H+ + NADH + 3-Oxohexanoyl-CoA  (cytosol)
   KEGG R04748; MetaNetX MNXR100543

5. (S)-3-Hydroxyhexadecanoyl-CoA:NAD+ oxidoreductase, EC 1.1.1.35
   NAD + (S)-3-Hydroxyhexadecanoyl-CoA ⇌ H+ + NADH + 3-Oxopalmitoyl-CoA  (cytosol)
   KEGG R04737; MetaNetX MNXR100548

6. (S)-3-Hydroxydodecanoyl-CoA:NAD+ oxidoreductase, EC 1.1.1.35
   NAD + (S)-3-Hydroxydodecanoyl-CoA ⇌ H+ + NADH + 3-Oxododecanoyl-CoA  (cytosol)
   KEGG R04741; MetaNetX MNXR100546

7. (S)-Hydroxydecanoyl-CoA:NAD+ oxidoreductase, EC 1.1.1.35
   NAD + (S)-Hydroxydecanoyl-CoA ⇌ H+ + NADH + 3-Oxodecanoyl-CoA  (cytosol)
   KEGG R04743; MetaNetX MNXR100545

8. (S)-Hydroxyoctanoyl-CoA:NAD+ oxidoreductase, EC 1.1.1.35
   NAD + (S)-Hydroxyoctanoyl-CoA ⇌ H+ + NADH + 3-Oxooctanoyl-CoA  (cytosol)
   KEGG R04745; MetaNetX MNXR100544

9. 3alpha,7alpha,24-trihydroxy-5beta-cholestanoyl-CoA:NAD+ oxidoreductase, EC 1.1.1.35
   NAD + 3alpha,7alpha,24-Trihydroxy-5beta-cholestanoyl-CoA ⇌ H+ + NADH + 3alpha,7alpha-Dihydroxy-5beta-24-oxocholestanoyl-CoA  (cytosol)
   KEGG R04810; MetaNetX MNXR109134

10. 3alpha,7alpha,12alpha,24-tetrahydroxy-5beta-cholestanoyl-CoA:NAD+ oxidoreductase, EC 1.1.1.35
   NAD + 3alpha,7alpha,12alpha,24-Tetrahydroxy-5beta-cholestanoyl-CoA ⇌ H+ + NADH + 3alpha,7alpha,12alpha-Trihydroxy-5beta-24-oxocholestanoyl-CoA  (cytosol)
   KEGG R04812; MetaNetX MNXR109136

11. 3alpha,7alpha,12alpha,24-tetrahydroxy-5beta-cholestanoyl-CoA:NAD+ oxidoreductase, EC 1.1.1.35
   NAD + (24R,25R)-3alpha,7alpha,12alpha,24-Tetrahydroxy-5beta-cholestan-26- oyl-CoA ⇌ H+ + NADH + 3alpha,7alpha,12alpha-Trihydroxy-5beta-24-oxocholestanoyl-CoA  (cytosol)

12. (3S)-3-Hydroxyacyl-CoA:NAD+ oxidoreductase, EC 1.1.1.35
   NAD + (Hydroxymethylphenyl)succinyl-CoA ⇌ H+ + NADH + Benzoylsuccinyl-CoA  (cytosol)
   KEGG R05575; MetaNetX MNXR109693

13. (S)-3-hydroxyacyl-CoA:NAD+ oxidoreductase, EC 1.1.1.35
   H+ + NADH + 3-Oxoadipyl-CoA → NAD + (3S)-3-Hydroxyadipyl-CoA  (cytosol)
   KEGG R06941; MetaNetX MNXR100555

14. (3S)-3-Hydroxyacyl-CoA:NAD+ oxidoreductase, EC 1.1.1.35
   NAD + (S)-3-Hydroxyacyl-CoA ⇌ H+ + NADH + 3-Oxoacyl-CoA  (cytosol)
   KEGG R01778; MetaNetX MNXR100551

15. (S)-3-Hydroxytetradecanoyl-CoA:NAD+ oxidoreductase, EC 1.1.1.35
   H+ + NADH + 3-Oxotetradecanoyl-CoA → NAD + (S)-3-Hydroxytetradecanoyl-CoA  (cytosol)
   KEGG R04739; MetaNetX MNXR100547

16. rxn07680, EC 1.1.1.35
   NAD + 3-Hydroxy-OPC8-CoA ⇌ H+ + NADH + 3-Oxo-OPC8-CoA  (cytosol)
   KEGG R07890; MetaNetX MNXR111473

17. rxn07684, EC 1.1.1.35
   NAD + 3-Hydroxy-OPC6-CoA ⇌ H+ + NADH + 3-Oxo-OPC6-CoA  (cytosol)
   KEGG R07894; MetaNetX MNXR111477

18. rxn07688, EC 1.1.1.35
   NAD + 3-Hydroxy-OPC4-CoA ⇌ H+ + NADH + 3-Oxo-OPC4-CoA  (cytosol)
   KEGG R07898; MetaNetX MNXR111481

19. 3-hydroxy-5-methylhex-4-enoyl-CoA:NAD+ oxidoreductase, EC 1.1.1.35
   NAD + 3-Hydroxy-5-methylhex-4-enoyl-CoA ⇌ H+ + NADH + 5-Methyl-3-oxo-4-hexenoyl-CoA  (cytosol)
   KEGG R08094; MetaNetX MNXR111673

20. 3-hydroxyacyl-CoA dehydrogenase (3-oxooctadecanoyl-CoA), EC 1.1.1.35
   NAD + (S)-3-Hydroxyoctadecanoyl-CoA → H+ + NADH + 3-Oxostearoyl-CoA  (cytosol)

21. 3-Hydroxy-2-methylpropanoate:NAD+ oxidoreductase, EC 1.1.1.31
   NAD + (2R)-3-hydroxy-2-methylpropanoate ⇌ H+ + NADH + (2S)-2-methyl-3-oxopropanoate  (cytosol)